1,3-propanediol biosynthesis (engineered) in Streptococcus mutans UA159
Subsystem of Generated by homology with MetaCyc database (JunGeng/Microbiota-D3), a genome-scale metabolic model of Streptococcus mutans UA159. It holds 4 reactions and 5 genes.

1. glucokinase;alpha-D-glucopyranose 6-kinase;ATP:D-glucose 6-phosphotransferase;hexokinase, EC 2.7.1.1, 2.7.1.2
   ATP + D-Glucose -> ADP + D-glucose-6-phosphate + H+  (system)
   Genes: NP_720979.1

2. phosphohexose isomerase;phosphoglucose isomerase;glucose-6-phosphate isomerase;Glucose-6-phosphate isomerase;glucose 6-phosphate isomerase, EC 5.3.1.9
   D-glucose-6-phosphate <-> beta-D-fructofuranose 6-phosphate  (system)
   Genes: NP_720764.1

3. 6-phosphofructokinase;6-phosphofructose kinase, EC 2.7.1.11
   ATP + beta-D-fructofuranose 6-phosphate -> ADP + beta-D-fructose 1,6-bisphosphate + H+  (system)
   Genes: NP_720588.1 or NP_721574.1

4. fructose-bisphosphate aldolase;fructose-1,6-bisphosphate aldolase;D-fructose-1,6-bisphosphate D-glyceraldehyde-3-phosphate-lyase (glycerone-phosphate-forming);fructose bisphosphate aldolase;D-fructose 1,6-bisphosphate aldolase, EC 4.1.2.13
   beta-D-fructose 1,6-bisphosphate <-> glycerone phosphate + D-glyceraldehyde 3-phosphate  (system)
   Genes: NP_720575.1

Genes: NP_720979.1, NP_720575.1, NP_720588.1, NP_721574.1, NP_720764.1